Path2Models BMID000000140242: Purine metabolism
Organism: Treponema primitia (strain ATCC BAA-887 / DSM 12427 / ZAS-2)
85 reactions and 104 genes.
The model assigns no subsystems; reactions are grouped by the KEGG pathway of their KEGG reaction, so a group may be only a fragment of its pathway. Arrows are two-way because the pipeline did not curate directions.

1. ATP:pyruvate 2-O-phosphotransferase, EC 2.7.1.40
   pyruvate + ATP <-> H(+) + ADP + phosphoenolpyruvate  (intracellular)
   Genes: TREPR_0649 or TREPR_0612 or MetaCyc_GH5L_3329_MONOMER

2. GTP:pyruvate 2-O-phosphotransferase, EC 2.7.1.40
   H(+) + pyruvate + GTP <-> H(+) + GDP(2-) + phosphoenolpyruvate  (intracellular)
   Genes: TREPR_0649 or TREPR_0612

3. 2'-Deoxyguanosine 5'-diphosphate:oxidized-thioredoxin 2'-oxidoreductase, EC 1.17.4.1
   thioredoxin + GDP(2-) <-> thioredoxin disulfide + H2O + dGDP  (intracellular)
   Genes: TREPR_3178

4. ATP:dGDP phosphotransferase, EC 2.7.4.6
   H(+) + ATP + dGDP <-> dGTP(3-) + ADP  (intracellular)
   Genes: TREPR_0612 or TREPR_0649 or MetaCyc_GH5L_1340_MONOMER or MetaCyc_GH5L_3364_MONOMER

5. 2'-Deoxyguanosine 5'-triphosphate:oxydized-thioredoxin 2'-oxidoreductase, EC 1.17.4.2
   thioredoxin + GTP <-> thioredoxin disulfide + H2O + dGTP(3-)  (intracellular)
   Genes: TREPR_0510

6. Deoxyguanosine 5'-triphosphate:DNA deoxynucleotidyltransferase (DNA-directed), EC 2.7.7.7
   diphosphate(3-) + DNA <-> dGTP(3-) + DNA  (intracellular)
   Genes: TREPR_0275 or TREPR_0447 or TREPR_0682 or TREPR_0945 or TREPR_2223 or TREPR_3060 or TREPR_3623 or TREPR_3821 or TREPR_3868

7. 2'-Deoxyguanosine 5'-triphosphate diphosphohydrolase, EC 3.5.4.25, 3.6.1.-, 3.6.1.19, 3.6.1.23, 3.6.1.55, 3.6.1.56
   H2O + dGTP(3-) <-> H(+) + diphosphate(3-) + dGMP(2-)  (intracellular)
   Genes: TREPR_1619

8. 2'-Deoxyguanosine 5'-monophosphate phosphohydrolase, EC 3.1.3.2, 3.1.3.31, 3.1.3.5, 3.1.3.6, 3.6.1.11
   H2O + dGMP(2-) <-> 2'-deoxyguanosine + phosphate  (intracellular)
   Genes: TREPR_1357 or TREPR_2800 or TREPR_2839

9. Deoxyguanosine:orthophosphate ribosyltransferase, EC 2.4.2.1, 2.4.2.4
   guanine + 2-deoxy-alpha-D-ribose 1-phosphate(2-) <-> 2'-deoxyguanosine + phosphate  (intracellular)
   Genes: TREPR_0918 or MetaCyc_GH5L_3072_MONOMER

10. ATP:deoxyguanosine 5'-phosphotransferase, EC 2.7.1.113, 2.7.1.74
   H(+) + dGMP(2-) + ADP <-> ATP + 2'-deoxyguanosine  (intracellular)
   Genes: TREPR_1357 or TREPR_2800 or TREPR_2839

11. 5-phosphoribosylamine:diphosphate phospho-alpha-D-ribosyltransferase (glutamate-amidating), EC 2.4.2.14
   H2O + L-glutamine zwitterion + 5-phosphoribosyl diphosphate <-> diphosphate(3-) + 5-phosphonato-D-ribosylaminium(1-) + L-glutamate  (intracellular)
   Genes: TREPR_3786 or MetaCyc_GH5L_362_MONOMER

12. Xanthosine-5'-phosphate:L-glutamine amido-ligase (AMP-forming), EC 6.3.4.1, 6.3.5.2
   H2O + 5'-xanthylate(2-) + ATP + L-glutamine zwitterion <-> 2 H(+) + diphosphate(3-) + GMP(3-) + AMP + L-glutamate  (intracellular)
   Genes: TREPR_0218 or MetaCyc_GH5L_1217_MONOMER or MetaCyc_GH5L_59_MONOMER

13. 5'-Phosphoribosylformylglycinamide:L-glutamine amido-ligase (ADP-forming), EC 6.3.5.3
   H2O + ATP + L-glutamine zwitterion + N(2)-formyl-N(1)-(5-phospho-D-ribosyl)glycinamide(2-) <-> H(+) + 2-(Formamido)-N1-(5-prime-phosphoribosyl)acetamidine + ADP + L-glutamate + phosphate  (intracellular)
   Genes: TREPR_1070 or MetaCyc_GH5L_2928_MONOMER

14. 2-(Formamido)-N1-(5-phosphoribosyl)acetamidine cyclo-ligase (ADP-forming), EC 6.3.3.1
   H(+) + ATP + 2-(Formamido)-N1-(5-prime-phosphoribosyl)acetamidine <-> H(+) + 5-amino-1-(5-phosphonato-D-ribosyl)imidazol-3-ium + ADP + phosphate  (intracellular)
   Genes: TREPR_3782 or MetaCyc_GH5L_366_MONOMER

15. 5-amino-1-(5-phospho-D-ribosyl)imidazole:carbon-dioxide ligase (ADP-forming), EC 6.3.4.18
   2 H(+) + 5-carboxylatoamino-1-(5-O-phosphonato-D-ribosyl)imidazole(3-) + ADP + phosphate <-> ATP + 5-amino-1-(5-phosphonato-D-ribosyl)imidazol-3-ium + bicarbonate  (intracellular)

16. 1-(5-phospho-D-ribosyl)-5-amino-4-imidazolecarboxylate carboxy-lyase, EC 4.1.1.21
   2 H(+) + 5-amino-1-(5-phosphonato-D-ribosyl)imidazole-4-carboxylate <-> CO(2) + 5-amino-1-(5-phosphonato-D-ribosyl)imidazol-3-ium  (intracellular)
   Genes: MetaCyc_GH5L_360_MONOMER

17. ATP:carbamate phosphotransferase, EC 2.7.2.2
   2 H(+) + carbamoyl phosphate(2-) + ADP <-> CO(2) + NH4(+) + ATP  (intracellular)

18. Xanthosine-5'-phosphate:ammonia ligase (AMP-forming), EC 6.3.4.1, 6.3.5.2
   2 H(+) + diphosphate(3-) + GMP(3-) + AMP <-> NH4(+) + 5'-xanthylate(2-) + ATP  (intracellular)
   Genes: TREPR_0218 or MetaCyc_GH5L_59_MONOMER

19. Deoxyadenosine aminohydrolase, EC 3.5.4.17, 3.5.4.4
   H(+) + H2O + 2'-deoxyadenosine <-> NH4(+) + 2'-deoxyinosine  (intracellular)

20. Deoxyinosine:orthophosphate ribosyltransferase, EC 2.4.2.1, 2.4.2.4
   hypoxanthine + 2-deoxy-alpha-D-ribose 1-phosphate(2-) <-> phosphate + 2'-deoxyinosine  (intracellular)
   Genes: TREPR_0918 or MetaCyc_GH5L_3072_MONOMER

21. Guanine aminohydrolase, EC 3.5.4.3
   H(+) + H2O + guanine <-> NH4(+) + 9H-xanthine  (intracellular)

22. Adenosine aminohydrolase, EC 3.5.4.4
   H(+) + H2O + adenosine <-> NH4(+) + inosine  (intracellular)

23. Inosine 5'-monophosphate phosphohydrolase, EC 3.1.3.1, 3.1.3.31, 3.1.3.5
   inosine + phosphate <-> IMP(2-) + H2O  (intracellular)
   Genes: TREPR_1357 or TREPR_2800 or TREPR_2839 or MetaCyc_GH5L_3149_MONOMER or MetaCyc_GH5L_1291_MONOMER

24. IMP:L-aspartate ligase (GDP-forming), EC 6.3.4.4
   H(+) + IMP(2-) + L-aspartate(1-) + GTP <-> 2 H(+) + GDP(2-) + N(6)-(1,2-dicarboxylatoethyl)-AMP(4-) + phosphate  (intracellular)
   Genes: TREPR_0219 or MetaCyc_GH5L_58_MONOMER

25. N6-(1,2-dicarboxyethyl)AMP AMP-lyase (fumarate-forming), EC 4.3.2.2
   AMP + fumarate(2-) <-> N(6)-(1,2-dicarboxylatoethyl)-AMP(4-)  (intracellular)
   Genes: TREPR_0227 or MetaCyc_GH5L_50_MONOMER

26. polyribonucleotide:phosphate guanylyltransferase, EC 2.7.7.8
   A 3'-phosphopolynucleotide + phosphate <-> GDP(2-) + A 3'-phosphopolynucleotide  (intracellular)
   Genes: TREPR_1761

27. polyribonucleotide:phosphate adenylyltransferase, EC 2.7.7.8
   A 3'-phosphopolynucleotide + phosphate <-> A 3'-phosphopolynucleotide + ADP  (intracellular)
   Genes: TREPR_1761

28. ATP:polynucleotide adenylyltransferase, EC 2.7.7.19, 2.7.7.48, 2.7.7.6
   ATP + A 3'-phosphopolynucleotide <-> diphosphate(3-) + A 3'-phosphopolynucleotide  (intracellular)
   Genes: TREPR_0930 or TREPR_0931 or TREPR_1501

29. GTP:RNA guanylyltransferase (DNA-directed), EC 2.7.7.48, 2.7.7.6
   A 3'-phosphopolynucleotide + GTP <-> diphosphate(3-) + A 3'-phosphopolynucleotide  (intracellular)
   Genes: TREPR_0930 or TREPR_0931 or TREPR_1501

30. ATP diphosphate-lyase (cyclizing; 3',5'-cyclic-AMP-forming), EC 4.6.1.1
   ATP <-> diphosphate(3-) + 3',5'-cyclic AMP(1-)  (intracellular)
   Genes: TREPR_2471 or MetaCyc_GH5L_711_MONOMER or MetaCyc_GH5L_1610_MONOMER or MetaCyc_GH5L_2378_MONOMER or MetaCyc_GH5L_2748_MONOMER or MetaCyc_GH5L_3359_MONOMER

31. Deoxyadenosine 5'-triphosphate:DNA deoxynucleotidyltransferase (DNA-directed), EC 2.7.7.7
   diphosphate(3-) + DNA <-> dATP + DNA  (intracellular)
   Genes: TREPR_0275 or TREPR_0447 or TREPR_0682 or TREPR_0945 or TREPR_2223 or TREPR_3060 or TREPR_3623 or TREPR_3821 or TREPR_3868

32. 2'-Deoxyadenosine 5'-triphosphate:oxydized-thioredoxin 2'-oxidoreductase, EC 1.17.4.2
   thioredoxin + ATP <-> thioredoxin disulfide + H2O + dATP  (intracellular)
   Genes: TREPR_0510

33. ATP:dADP phosphotransferase, EC 2.7.4.6
   ATP + dADP <-> dATP + ADP  (intracellular)
   Genes: TREPR_0612 or TREPR_0649 or MetaCyc_GH5L_1340_MONOMER or MetaCyc_GH5L_3364_MONOMER

34. dATP:pyruvate 2-O-phosphotransferase, EC 2.7.1.40
   pyruvate + dATP <-> H(+) + dADP + phosphoenolpyruvate  (intracellular)
   Genes: TREPR_0649 or TREPR_0612

35. 2'-Deoxyadenosine 5'-diphosphate:oxidized-thioredoxin 2'-oxidoreductase, EC 1.17.4.1
   thioredoxin + ADP <-> thioredoxin disulfide + H2O + dADP  (intracellular)
   Genes: TREPR_3178 or MetaCyc_GH5L_929_MONOMER

36. ATP:dAMP phosphotransferase, EC 2.7.4.11, 2.7.4.3
   dADP + ADP <-> ATP + dAMP  (intracellular)
   Genes: TREPR_0854

37. 2'-Deoxyadenosine 5'-monophosphate phosphohydrolase, EC 3.1.3.5
   H2O + dAMP <-> 2'-deoxyadenosine + phosphate  (intracellular)
   Genes: TREPR_1357 or TREPR_2800 or TREPR_2839

38. Deoxyadenosine:orthophosphate ribosyltransferase, EC 2.4.2.1, 2.4.2.4
   adenine + 2-deoxy-alpha-D-ribose 1-phosphate(2-) <-> 2'-deoxyadenosine + phosphate  (intracellular)
   Genes: TREPR_0918

39. ATP:deoxyadenosine 5'-phosphotransferase, EC 2.7.1.74, 2.7.1.76
   H(+) + dAMP + ADP <-> ATP + 2'-deoxyadenosine  (intracellular)
   Genes: TREPR_1357 or TREPR_2800 or TREPR_2839

40. dGTP:pyruvate 2-O-phosphotransferase, EC 2.7.1.40
   pyruvate + dGTP(3-) <-> H(+) + dGDP + phosphoenolpyruvate  (intracellular)
   Genes: TREPR_0649 or TREPR_0612

41. AMP:diphosphate phospho-D-ribosyltransferase, EC 2.4.2.7, 2.4.2.8
   adenine + 5-phosphoribosyl diphosphate <-> diphosphate(3-) + AMP  (intracellular)
   Genes: TREPR_3432 or MetaCyc_GH5L_690_MONOMER

42. ATP:sulfate adenylyltransferase, EC 2.7.7.4
   H(+) + ATP + sulfate <-> diphosphate(3-) + adenosine 5'-phosphosulfate  (intracellular)
   Genes: TREPR_0249 or TREPR_0250 or MetaCyc_GH5L_27_MONOMER or MetaCyc_GH5L_28_MONOMER

43. ATP:adenylylsulfate 3'-phosphotransferase, EC 2.7.1.25
   H(+) + 3'-phosphoadenosine-5'-phosphosulfate + ADP <-> adenosine 5'-phosphosulfate + ATP  (intracellular)
   Genes: TREPR_0249 or MetaCyc_GH5L_28_MONOMER

44. Inosine 5'-triphosphate pyrophosphohydrolase, EC 3.6.1.-, 3.6.1.19, 3.6.1.8
   H2O + ITP(3-) <-> H(+) + diphosphate(3-) + IMP(2-)  (intracellular)
   Genes: TREPR_1619

45. IMP:NAD+ oxidoreductase, EC 1.1.1.205
   H(+) + NADH(2-) + 5'-xanthylate(2-) <-> IMP(2-) + H2O + NAD(+)  (intracellular)
   Genes: TREPR_0226 or MetaCyc_GH5L_51_MONOMER

46. IMP 1,2-hydrolase (decyclizing), EC 2.1.2.3, 3.5.4.10
   IMP(2-) + H2O <-> 5-formamido-1-(5-phospho-D-ribosyl)imidazole-4-carboxamide(2-)  (intracellular)
   Genes: TREPR_3778 or MetaCyc_GH5L_370_MONOMER

47. 10-Formyltetrahydrofolate:5'-phosphoribosyl-5-amino-4-imidazolecarboxamide formyltransferase, EC 2.1.2.3
   10-formyltetrahydrofolate(2-) + 5-amino-1-(5-phospho-D-ribosyl)imidazole-4-carboxamide(2-) <-> 5-formamido-1-(5-phospho-D-ribosyl)imidazole-4-carboxamide(2-) + (6S)-5,6,7,8-tetrahydrofolate  (intracellular)
   Genes: TREPR_3778 or TREPR_3126 or TREPR_3780 or MetaCyc_GH5L_370_MONOMER

48. 5-formaminoimidazole-4-carboxamide-1-beta-D-ribofuranosyl 5'-monophosphate synthetase, EC 6.3.4.-
   ATP + 5-amino-1-(5-phospho-D-ribosyl)imidazole-4-carboxamide(2-) + formate <-> 5-formamido-1-(5-phospho-D-ribosyl)imidazole-4-carboxamide(2-) + ADP + phosphate  (intracellular)
   Genes: TREPR_3778

49. 10-Formyltetrahydrofolate:5'-phosphoribosylglycinamide formyltransferase, EC 2.1.2.2
   H(+) + N(2)-formyl-N(1)-(5-phospho-D-ribosyl)glycinamide(2-) + (6S)-5,6,7,8-tetrahydrofolate <-> 10-formyltetrahydrofolate(2-) + N(1)-(5-phospho-D-ribosyl)glycinamide(1-)  (intracellular)
   Genes: TREPR_3780 or TREPR_3126 or TREPR_3778 or MetaCyc_GH5L_368_MONOMER

50. 5-Phospho-D-ribosylamine:glycine ligase (ADP-forming), EC 6.3.4.13
   H(+) + N(1)-(5-phospho-D-ribosyl)glycinamide(1-) + ADP + phosphate <-> glycine + ATP + 5-phosphonato-D-ribosylaminium(1-)  (intracellular)
   Genes: TREPR_3774 or MetaCyc_GH5L_373_MONOMER

51. IMP:diphosphate phospho-D-ribosyltransferase, EC 2.4.2.8
   hypoxanthine + 5-phosphoribosyl diphosphate <-> diphosphate(3-) + IMP(2-)  (intracellular)

52. GTP diphosphohydrolase (diphosphate-forming), EC 3.5.4.25, 3.6.1.19, 3.6.1.55, 3.6.1.8, 3.6.1.9
   H2O + GTP <-> H(+) + diphosphate(3-) + GMP(3-)  (intracellular)
   Genes: TREPR_1619

53. Guanosine 5'-monophosphate phosphohydrolase, EC 3.1.3.1, 3.1.3.2, 3.1.3.25, 3.1.3.31, 3.1.3.5, 3.1.3.6, 3.6.1.11
   guanosine + phosphate <-> GMP(3-) + H2O  (intracellular)
   Genes: TREPR_1357 or TREPR_2800 or TREPR_2839 or MetaCyc_GH5L_3149_MONOMER or MetaCyc_GH5L_1291_MONOMER

54. GMP:diphosphate 5-phospho-alpha-D-ribosyltransferase, EC 2.4.2.22, 2.4.2.7, 2.4.2.8
   guanine + 5-phosphoribosyl diphosphate <-> diphosphate(3-) + GMP(3-)  (intracellular)
   Genes: TREPR_3432

55. ATP:GMP phosphotransferase, EC 2.7.4.8
   H(+) + GMP(3-) + ATP <-> GDP(2-) + ADP  (intracellular)

56. ATP:GDP phosphotransferase, EC 2.7.4.6, 2.7.4.8
   H(+) + GTP + ADP <-> ATP + GDP(2-)  (intracellular)
   Genes: TREPR_0612 or TREPR_0649

57. guanosine-3',5'-bis(diphosphate) 3'-diphosphohydrolase, EC 3.1.7.2
   H(+) + guanosine 3',5'-bis(diphosphate) + H2O <-> diphosphate(3-) + GDP(2-)  (intracellular)
   Genes: MetaCyc_GH5L_2518_MONOMER

58. GTP phosphohydrolase, EC 3.6.1.15, 3.6.1.3, 3.6.1.5, 3.6.5.-, 3.6.5.1, 3.6.5.2, 3.6.5.3, 3.6.5.4, 3.6.5.5, 3.6.5.6, 3.6.5.n1
   H(+) + H2O + GTP <-> H(+) + GDP(2-) + phosphate  (intracellular)
   Genes: MetaCyc_GH5L_919_MONOMER or MetaCyc_GH5L_1834_MONOMER

59. XTP pyrophosphohydrolase, EC 3.6.1.-, 3.6.1.19
   H(+) + diphosphate(3-) + 5'-xanthylate(2-) <-> XTP(3-) + H2O  (intracellular)
   Genes: TREPR_1619

60. 2'-Deoxyinosine-5'-triphosphate pyrophosphohydrolase, EC 3.6.1.-, 3.6.1.19
   dITP + H2O <-> H(+) + diphosphate(3-) + dIMP  (intracellular)
   Genes: TREPR_1619

61. GTP diphosphate-lyase (cyclizing; 3',5'-cyclic-GMP-forming), EC 4.6.1.1, 4.6.1.2
   diphosphate(3-) + 3',5'-cyclic GMP(1-) <-> GTP  (intracellular)
   Genes: TREPR_2471 or MetaCyc_GH5L_1996_MONOMER

62. 1-(5'-Phosphoribosyl)-5-amino-4-imidazolecarboxamide:pyrophosphate phosphoribosyltransferase, EC 2.4.2.7
   5-phosphoribosyl diphosphate + 5-amino-4-imidazolecarboxyamide <-> diphosphate(3-) + 5-amino-1-(5-phospho-D-ribosyl)imidazole-4-carboxamide(2-)  (intracellular)
   Genes: TREPR_3432

63. 1-(5'-Phosphoribosyl)-5-amino-4-(N-succinocarboxamide)-imidazole AMP-lyase, EC 4.3.2.2
   (2S)-2-[5-amino-1-(5-O-phosphonato-beta-D-ribosyl)imidazole-4-carboxamido]succinate <-> 5-amino-1-(5-phospho-D-ribosyl)imidazole-4-carboxamide(2-) + fumarate(2-)  (intracellular)
   Genes: TREPR_0227 or MetaCyc_GH5L_50_MONOMER

64. XMP:pyrophosphate phosphoribosyltransferase, EC 2.4.2.22, 2.4.2.8
   9H-xanthine + 5-phosphoribosyl diphosphate <-> diphosphate(3-) + 5'-xanthylate(2-)  (intracellular)

65. Xanthosine 5'-phosphate phosphohydrolase, EC 3.1.3.5
   H2O + 5'-xanthylate(2-) <-> xanthosine + phosphate  (intracellular)
   Genes: TREPR_1357 or TREPR_2800 or TREPR_2839 or MetaCyc_GH5L_3149_MONOMER or MetaCyc_GH5L_1291_MONOMER

66. Xanthosine:orthophosphate ribosyltransferase, EC 2.4.2.-, 2.4.2.1
   9H-xanthine + alpha-D-ribose 1-phosphate(2-) <-> xanthosine + phosphate  (intracellular)
   Genes: TREPR_0918 or MetaCyc_GH5L_3072_MONOMER

67. inosine:phosphate alpha-D-ribosyltransferase, EC 2.4.2.1, 2.4.2.15, 2.4.2.44
   hypoxanthine + alpha-D-ribose 1-phosphate(2-) <-> inosine + phosphate  (intracellular)
   Genes: TREPR_0918 or MetaCyc_GH5L_3072_MONOMER

68. ATP:D-ribose-5-phosphate diphosphotransferase, EC 2.7.6.1
   H(+) + AMP + 5-phosphoribosyl diphosphate <-> ATP + D-ribose 5-phosphate  (intracellular)
   Genes: TREPR_1722 or TREPR_3654 or MetaCyc_GH5L_481_MONOMER or MetaCyc_GH5L_2312_MONOMER

69. D-Ribose 1,5-phosphomutase, EC 5.4.2.2, 5.4.2.7
   alpha-D-ribose 1-phosphate(2-) <-> D-ribose 5-phosphate  (intracellular)
   Genes: TREPR_1681

70. 1-(5-Phosphoribosyl)-5-amino-4-carboxyimidazole:L-aspartate ligase (ADP-forming), EC 6.3.2.6
   H(+) + (2S)-2-[5-amino-1-(5-O-phosphonato-beta-D-ribosyl)imidazole-4-carboxamido]succinate + ADP + phosphate <-> ATP + L-aspartate(1-) + 5-amino-1-(5-phosphonato-D-ribosyl)imidazole-4-carboxylate  (intracellular)
   Genes: TREPR_3787 or MetaCyc_GH5L_361_MONOMER

71. 5-carboxyamino-1-(5-phospho-D-ribosyl)imidazole carboxymutase, EC 5.4.99.18
   5-amino-1-(5-phosphonato-D-ribosyl)imidazole-4-carboxylate <-> 5-carboxylatoamino-1-(5-O-phosphonato-D-ribosyl)imidazole(3-)  (intracellular)
   Genes: TREPR_3788 or MetaCyc_GH5L_360_MONOMER

72. ATP:ADP phosphatransferase, EC 2.4.2.12, 2.7.4.6, 3.6.4.10
   ATP + ADP <-> ATP + ADP  (intracellular)
   Genes: TREPR_0612 or TREPR_0649

73. ATP:AMP phosphotransferase, EC 2.7.4.3
   AMP + ATP <-> 2 ADP  (intracellular)
   Genes: TREPR_0854 or MetaCyc_GH5L_3134_MONOMER

74. ATP:IDP phosphotransferase, EC 2.7.4.6
   H(+) + ATP + IDP <-> ITP(3-) + ADP  (intracellular)
   Genes: TREPR_0612

75. guanosine 3'-diphosphate 5'-triphosphate 5'-phosphohydrolase, EC 3.6.1.11, 3.6.1.40
   2 H(+) + guanosine 3',5'-bis(diphosphate) + phosphate <-> H(+) + guanosine 3'-diphosphate 5'-triphosphate + H2O  (intracellular)
   Genes: TREPR_0668 or MetaCyc_GH5L_3311_MONOMER

76. ATP:GTP 3'-diphosphotransferase, EC 2.7.6.5
   H(+) + AMP + guanosine 3'-diphosphate 5'-triphosphate <-> ATP + GTP  (intracellular)
   Genes: TREPR_1504 or MetaCyc_GH5L_2518_MONOMER

77. 2',3'-Cyclic GMP 3'-nucleotidohydrolase, EC 3.1.4.16
   H2O + 2',3'-cyclic GMP <-> H(+) + 3'-GMP  (intracellular)
   Genes: TREPR_1742

78. 2',3'-Cyclic AMP 3'-nucleotidohydrolase, EC 3.1.4.16
   H2O + 2',3'-cyclic AMP <-> H(+) + 3'-AMP  (intracellular)
   Genes: TREPR_1742

79. ATP:dIDP phosphotransferase, EC 2.7.4.6
   dIDP + ATP <-> dITP + ADP  (intracellular)
   Genes: TREPR_0612

80. ATP phosphohydrolase, EC 3.6.3.6
   H2O + ATP <-> H(+) + ADP + phosphate  (intracellular)
   Genes: TREPR_1148 or TREPR_1149 or TREPR_1150 or TREPR_1152 or TREPR_1153 or TREPR_1215 or TREPR_2652 or TREPR_2653 or TREPR_2654 or TREPR_2655 or TREPR_2656 or TREPR_2658 or MetaCyc_GH5L_83_MONOMER or MetaCyc_GH5L_479_MONOMER or MetaCyc_GH5L_556_MONOMER or MetaCyc_GH5L_637_MONOMER or MetaCyc_GH5L_1349_MONOMER or MetaCyc_GH5L_2245_MONOMER or MetaCyc_GH5L_3471_MONOMER or MetaCyc_GH5L_3645_MONOMER or MetaCyc_GH5L_1331_MONOMER or MetaCyc_GH5L_3380_MONOMER

81. ATP:adenosine 5'-phosphotransferase, EC 2.7.1.20, 2.7.1.74
   H(+) + AMP + ADP <-> adenosine + ATP  (intracellular)
   Genes: TREPR_1357 or TREPR_2800 or TREPR_2839

82. Adenosine 5'-monophosphate phosphohydrolase, EC 3.1.3.1, 3.1.3.2, 3.1.3.31, 3.1.3.5, 3.1.3.6, 3.6.1.11, 3.6.1.5, 3.6.1.9
   adenosine + phosphate <-> AMP + H2O  (intracellular)
   Genes: TREPR_1357 or TREPR_2800 or TREPR_2839 or MetaCyc_GH5L_3149_MONOMER or MetaCyc_GH5L_1291_MONOMER

83. Adenosine:phosphate alpha-D-ribosyltransferase, EC 2.4.2.1, 2.4.2.28
   adenosine + phosphate <-> adenine + alpha-D-ribose 1-phosphate(2-)  (intracellular)
   Genes: TREPR_0918 or MetaCyc_GH5L_3072_MONOMER

84. Adenosine ribohydrolase, EC 3.2.2.1, 3.2.2.7, 3.2.2.8
   H2O + adenosine <-> adenine + beta-D-ribose  (intracellular)
   Genes: TREPR_0918

85. guanosine:phosphate alpha-D-ribosyltransferase, EC 2.4.2.1, 2.4.2.15
   guanine + alpha-D-ribose 1-phosphate(2-) <-> guanosine + phosphate  (intracellular)
   Genes: TREPR_0918 or MetaCyc_GH5L_3072_MONOMER

Genes: TREPR_0649, TREPR_0612, MetaCyc_GH5L_3329_MONOMER, TREPR_1722, TREPR_3654, MetaCyc_GH5L_481_MONOMER, MetaCyc_GH5L_2312_MONOMER, TREPR_1681, TREPR_3178, TREPR_3786, MetaCyc_GH5L_362_MONOMER, TREPR_3774, MetaCyc_GH5L_373_MONOMER, TREPR_3780, TREPR_3126, TREPR_3778, MetaCyc_GH5L_368_MONOMER, TREPR_3782, MetaCyc_GH5L_366_MONOMER, MetaCyc_GH5L_370_MONOMER, TREPR_0227, MetaCyc_GH5L_50_MONOMER, TREPR_3787, MetaCyc_GH5L_361_MONOMER, TREPR_1761, TREPR_2471, MetaCyc_GH5L_711_MONOMER, MetaCyc_GH5L_1610_MONOMER, MetaCyc_GH5L_2378_MONOMER, MetaCyc_GH5L_2748_MONOMER, MetaCyc_GH5L_3359_MONOMER, TREPR_0930, TREPR_0931, TREPR_1501, TREPR_0510, TREPR_0275, TREPR_0447, TREPR_0682, TREPR_0945, TREPR_2223, TREPR_3060, TREPR_3623, TREPR_3821, TREPR_3868, MetaCyc_GH5L_1340_MONOMER, MetaCyc_GH5L_3364_MONOMER, MetaCyc_GH5L_929_MONOMER, TREPR_0854, MetaCyc_GH5L_3134_MONOMER, TREPR_0219, MetaCyc_GH5L_58_MONOMER, TREPR_1357, TREPR_2800, TREPR_2839, MetaCyc_GH5L_3149_MONOMER, MetaCyc_GH5L_1291_MONOMER, TREPR_3432, MetaCyc_GH5L_690_MONOMER, TREPR_0918, MetaCyc_GH5L_3072_MONOMER, TREPR_0226, MetaCyc_GH5L_51_MONOMER, TREPR_0218, MetaCyc_GH5L_59_MONOMER, MetaCyc_GH5L_1217_MONOMER, TREPR_0668, MetaCyc_GH5L_3311_MONOMER, TREPR_1504, MetaCyc_GH5L_2518_MONOMER, TREPR_0249, TREPR_0250, MetaCyc_GH5L_27_MONOMER, MetaCyc_GH5L_28_MONOMER, TREPR_1070, MetaCyc_GH5L_2928_MONOMER, TREPR_1619, TREPR_1742, MetaCyc_GH5L_1996_MONOMER, TREPR_3788, MetaCyc_GH5L_360_MONOMER, TREPR_1148, TREPR_1149, TREPR_1150, TREPR_1152, TREPR_1153, TREPR_1215, TREPR_2652, TREPR_2653, TREPR_2654, TREPR_2655, TREPR_2656, TREPR_2658, MetaCyc_GH5L_83_MONOMER, MetaCyc_GH5L_479_MONOMER, MetaCyc_GH5L_556_MONOMER, MetaCyc_GH5L_637_MONOMER, MetaCyc_GH5L_1349_MONOMER, MetaCyc_GH5L_2245_MONOMER, MetaCyc_GH5L_3471_MONOMER, MetaCyc_GH5L_3645_MONOMER, MetaCyc_GH5L_1331_MONOMER, MetaCyc_GH5L_3380_MONOMER, MetaCyc_GH5L_919_MONOMER, MetaCyc_GH5L_1834_MONOMER